Model Exported from COBRA Toolbox (emilpaulitz/PCM): MetaCyc:L-ornithine biosynthesis II
Organism: an organism or community that the file does not name
3 reactions.

1. ATP:L-glutamate 5-phosphotransferase, EC 2.7.2.11
   Adenosine 5-triphosphate + Glutamate + 2 H+, proton → Adenosine 5-diphosphate + L-gamma-glutamyl  (chloroplast)

2. L-glutamate-5-semialdehyde:NADP+ 5-oxidoreductase (phosphorylating), EC 1.2.1.41
   NADPH + L-gamma-glutamyl → NADP+ + Orthophosphate + H+, proton + L-glutamic  (chloroplast)

3. L-ornithine:2-oxo-acid aminotransferase, EC 2.6.1.13
   alpha-Ketoglutarate, 2-Oxoglutarate + L-Ornithine + H+, proton ⇌ Glutamate + L-glutamic  (chloroplast)
   Note: Evidence and GPR from Uniprot or BRENDA